heterolactic fermentation in an organism or community that the file does not name
Subsystem of HS (PaulineGHG/aucomana), a genome-scale metabolic model of an organism or community that the file does not name. It holds 15 reactions and 41 genes.

1. phosphopyruvate hydratase (2PGADEHYDRAT-RXN)
   2-phospho-D-glycerate <=> H2O + phosphoenolpyruvate  (cytosol)
   Genes: (CP000802_1_2914) or (CP000802_1_1646)

2. pyruvate kinase I (PEPDEPHOS-RXN)
   H+ + phosphoenolpyruvate + ADP => pyruvate + ATP  (cytosol)
   Genes: (CP000802_1_1749) or (CP000802_1_1941)

3. D-lactate dehydrogenase (DLACTDEHYDROGNAD-RXN)
   (R)-lactate + NAD+ <=> pyruvate + NADH + H+  (cytosol)
   Genes: (CP000802_1_1462) or (CP000802_1_2258)

4. S-(hydroxymethyl)glutathione dehydrogenase/class III alcohol dehydrogenase (ALCOHOL-DEHYDROG-RXN)
   ethanol + NAD+ <=> acetaldehyde + NADH + H+  (cytosol)
   Genes: (CP000802_1_2935) or (CP000802_1_4107) or (CP000802_1_0390) or (CP000802_1_3445) or (CP000802_1_1343) or (CP000802_1_1556) or (CP000802_1_2571) or (CP000802_1_3797) or (CP000802_1_0421) or (CP000802_1_0650)

5. acetaldehyde dehydrogenase (ACETALD-DEHYDROG-RXN)
   acetaldehyde + coenzyme A + NAD+ <=> acetyl-CoA + NADH + H+  (cytosol)
   Genes: (CP000802_1_2573) or (CP000802_1_1343) or (CP000802_1_0415)

6. phosphate acetyltransferase (PHOSACETYLTRANS-RXN)
   phosphate + acetyl-CoA <=> acetyl phosphate + coenzyme A  (cytosol)
   Genes: (CP000802_1_2576) or (CP000802_1_2436) or (CP000802_1_2581) or (CP000802_1_2680)

7. ATP:D-fructose 6-phosphotransferase (FRUCTOKINASE-RXN)
   β-D-fructofuranose + ATP => H+ + β-D-fructofuranose 6-phosphate + ADP  (cytosol)
   Genes: CP000802_1_0461

8. glucose-6-phosphate isomerase (PGLUCISOM-RXN)
   D-glucopyranose 6-phosphate <=> β-D-fructofuranose 6-phosphate  (cytosol)
   Genes: CP000802_1_4264

9. glyceraldehyde-3-phosphate dehydrogenase (phosphorylating) (GAPOXNPHOSPHN-RXN)
   D-glyceraldehyde 3-phosphate + phosphate + NAD+ <=> H+ + 3-phospho-D-glyceroyl phosphate + NADH  (cytosol)
   Genes: (CP000802_1_1855) or (CP000802_1_1494)

10. phosphoglycerate kinase (PHOSGLYPHOS-RXN)
   3-phospho-D-glycerate + ATP <=> 3-phospho-D-glyceroyl phosphate + ADP  (cytosol)
   Genes: CP000802_1_3081

11. glucokinase (GLUCOKIN-RXN)
   D-glucopyranose + ATP => D-glucopyranose 6-phosphate + ADP + H+  (cytosol)
   Genes: (CP000802_1_1236) or (CP000802_1_3413) or (CP000802_1_1298) or (CP000802_1_1660) or (CP000802_1_2514) or (CP000802_1_1297) or (CP000802_1_0719)

12. glucose-6-phosphate 1-dehydrogenase (GLU6PDEHYDROG-RXN)
   D-glucopyranose 6-phosphate + NADP+ => 6-phospho D-glucono-1,5-lactone + NADPH + H+  (cytosol)
   Genes: CP000802_1_1938

13. 6-phosphogluconolactonase (6PGLUCONOLACT-RXN)
   6-phospho D-glucono-1,5-lactone + H2O => H+ + D-gluconate 6-phosphate  (cytosol)
   Genes: (CP000802_1_0818) or (CP000802_1_3932)

14. ribulose-phosphate 3-epimerase (RIBULP3EPIM-RXN)
   D-ribulose 5-phosphate <=> D-xylulose 5-phosphate  (cytosol)
   Genes: CP000802_1_3584

15. 2,3-bisphosphoglycerate-independent phosphoglycerate mutase (RXN-15513)
   2-phospho-D-glycerate <=> 3-phospho-D-glycerate  (cytosol)
   Genes: (CP000802_1_0806) or (CP000802_1_3826) or (CP000802_1_4629)

Genes: CP000802_1_2914, CP000802_1_1646, CP000802_1_0818, CP000802_1_3932, CP000802_1_2573, CP000802_1_1343, CP000802_1_0415, CP000802_1_2935, CP000802_1_4107, CP000802_1_0390, CP000802_1_3445, CP000802_1_1556, CP000802_1_2571, CP000802_1_3797, CP000802_1_0421, CP000802_1_0650, CP000802_1_1462, CP000802_1_2258, CP000802_1_0461, CP000802_1_1855, CP000802_1_1494, CP000802_1_1938, CP000802_1_1236, CP000802_1_3413, CP000802_1_1298, CP000802_1_1660, CP000802_1_2514, CP000802_1_1297, CP000802_1_0719, CP000802_1_1749, CP000802_1_1941, CP000802_1_4264, CP000802_1_2576, CP000802_1_2436, CP000802_1_2581, CP000802_1_2680, CP000802_1_3081, CP000802_1_3584, CP000802_1_0806, CP000802_1_3826, CP000802_1_4629